Path2Models BMID000000141512: Insect hormone biosynthesis
Organism: Sphingopyxis alaskensis (strain DSM 13593 / LMG 18877 / RB2256)
1 reaction.
The model assigns no subsystems; reactions are grouped by the KEGG pathway of their KEGG reaction, so a group may be only a fragment of its pathway. Arrows are two-way because the pipeline did not curate directions.

1. 2-trans,6-trans-farnesol:NADP+ 1-oxidoreductase, EC 1.1.1.216
   H(+) + (2E,6E)-farnesal + NADPH ⇌ (2E,6E)-farnesol + NADP(+)  (intracellular)